Cardiolipin Biosynthesis CL(8:0/a-15:0/a-17:0/i-18:0) (SMP0410521)

Organism: Mus musculus
Category: Metabolite Pathway / Metabolic

Description:
Cardiolipin (CL) is an important component of the inner mitochondrial membrane where it constitutes about 20% of the total lipid composition. It is essential for the optimal function of numerous enzymes that are involved in mitochondrial energy metabolism (Wikipedia). Cardiolipin biosynthesis occurs mainly in the mitochondria, but there also exists an alternative synthesis route for CDP-diacylglycerol that takes place in the endoplasmic reticulum. This second route may supplement this pathway. All membrane-localized enzymes are coloured dark green in the image. First, dihydroxyacetone phosphate (or glycerone phosphate) from glycolysis is used by the cytosolic enzyme glycerol-3-phosphate dehydrogenase [NAD(+)] to synthesize sn-glycerol 3-phosphate. Second, the mitochondrial outer membrane enzyme glycerol-3-phosphate acyltransferase esterifies an acyl-group to the sn-1 position of sn-glycerol 3-phosphate to form 1-acyl-sn-glycerol 3-phosphate (lysophosphatidic acid or LPA). Third, the enzyme 1-acyl-sn-glycerol-3-phosphate acyltransferase converts LPA into phosphatidic acid (PA or 1,2-diacyl-sn-glycerol 3-phosphate) by esterifying an acyl-group to the sn-2 position of the glycerol backbone. PA is then transferred to the inner mitochondrial membrane to continue cardiolipin synthesis. Fourth, magnesium-dependent phosphatidate cytidylyltransferase catalyzes the conversion of PA into CDP-diacylglycerol. Fifth, CDP-diacylglycerol--glycerol-3-phosphate 3-phosphatidyltransferase synthesizes phosphatidylglycerophosphate (PGP). Sixth, phosphatidylglycerophosphatase and protein-tyrosine phosphatase dephosphorylates PGP to form phosphatidylglycerol (PG). Last, cardiolipin synthase catalyzes the synthesis of cardiolipin by transferring a phosphatidyl group from a second CDP-diacylglycerol to PG. It requires a divalent metal cation cofactor.

Proteins:
Glycerol-3-phosphate dehydrogenase [NAD(+)], cytoplasmic (Gpd1, P13707); Glycerol-3-phosphate dehydrogenase [NAD(+)], cytoplasmic (Gpd1, Q5DTS5); 1-Acyl-sn-glycerol-3-phosphate acyltransferase epsilon (Agpat5, Q9D1E8); 1-acyl-sn-glycerol-3-phosphate acyltransferase epsilon (Agpat5, Q8CGN6); Phosphatidate cytidylyltransferase 2 (Cds2, Q99L43); Phosphatidate cytidylyltransferase 2 (Cds2, Q6NSU1); CDP-diacylglycerol--glycerol-3-phosphate 3-phosphatidyltransferase, mitochondrial (Pgs1, Q8BHF7); CDP-diacylglycerol--glycerol-3-phosphate 3-phosphatidyltransferase, mitochondrial (Pgs1, Q8R4R7); Phosphatidylglycerophosphatase and protein-tyrosine phosphatase 1 (Ptpmt1, Q66GT5); Phosphatidylglycerophosphatase and protein-tyrosine phosphatase 1 (Ptpmt1, Q9D622); Glycerol-3-phosphate acyltransferase; Cardiolipin synthase

Genes in the diagram:
Gpam, Crls1

Metabolites:
Anteisopentadecanoyl-CoA; CDP-DG(a-17:0/i-18:0); Coenzyme A; Cytidine monophosphate; Cytidine triphosphate; Dihydroxyacetone phosphate; Glycerol 3-phosphate; Hydrogen Ion; LysoPA(8:0/0:0); NAD; NADH; Octanoyl-CoA; PA(8:0/a-15:0); PG(16:0/16:0); Phosphate; Pyrophosphate; Water

Reactions among these elements:
1. Dihydroxyacetone phosphate + NADH => Glycerol 3-phosphate + NAD; catalysed by Glycerol-3-phosphate dehydrogenase [NAD(+)], cytoplasmic (Gpd1)
2. Octanoyl-CoA + Glycerol 3-phosphate => Coenzyme A + LysoPA(8:0/0:0); catalysed by Glycerol-3-phosphate acyltransferase (Gpam)
3. LysoPA(8:0/0:0) + Anteisopentadecanoyl-CoA => Coenzyme A + PA(8:0/a-15:0); catalysed by 1-Acyl-sn-glycerol-3-phosphate acyltransferase epsilon

References:
PMID 3027100, PMID 3755721, PMID 3015943, PMID 1721057, PMID 16682971, PMID 16141072